Atrazine degradation in Lactobacillus sp. UMNPBX5
Subsystem of Lactobacillus sp. UMNPBX5 (Tjmoutinho/Lactobacillus), a genome-scale metabolic model of Lactobacillus sp. UMNPBX5. It holds 4 reactions and 3 genes.
The model file names no subsystems; reactions are grouped by the subsystem or pathway that their identifiers have in BiGG, VMH, KEGG or MetaCyc, so a group may be only a fragment of its pathway.

1. rxn04779 (rxn04779_c), EC 3.5.4.-
   H2O + H+ + Cyromazine <-> NH3 + N-Cyclopropylammeline  (cytosol)
   Genes: 2042042_._3_._peg_._1143

2. rxn04780 (rxn04780_c), EC 3.5.4.-
   H2O + H+ + N-Cyclopropylammeline <-> NH3 + N-Cyclopropylammelide  (cytosol)
   Genes: 2042042_._3_._peg_._1143

3. rxn04781 (rxn04781_c), EC 3.5.4.-
   H2O + H+ + N-Cyclopropylammelide <-> Cyanuric acid + Cyclopropylamine  (cytosol)
   Genes: 2042042_._3_._peg_._1143

4. biuret amidohydrolase (rxn03849_c), EC 3.5.1.84
   H2O + Biuret <-> NH3 + Allophanate  (cytosol)
   Genes: 2042042_._3_._peg_._1157 or 2042042_._3_._peg_._1501

Genes: 2042042_._3_._peg_._1143, 2042042_._3_._peg_._1157, 2042042_._3_._peg_._1501